AGORA2 Escherichia coli P0299917 1: Drug metabolism
Organism: Escherichia coli P0299917 1
185 reactions and 4 genes.

reaction | equation | compartment | EC | gene rule | PMID
1HIBUP_S_GLCAASE: 1-hydroxy S-ibuprofen beta-glucuronidase | 1-hydroxy S-ibuprofen-glucuronide + H2O → 1-hydroxy S-ibuprofen + D-glucuronate + H+ | cytosol | - | 1116047.3.2166_56.peg | -
1HMDGLUC_GLCAASE: 1-OH-midazolam-glucuronide beta-glucuronidase | 1-OH-midazolam-glucuronide + H2O → 1-OH-midazolam + D-glucuronate | cytosol | - | 1116047.3.2166_56.peg | -
2HATVACIDGLUC_GLCAASE: 2-hydroxy-atorvastatin-acyl-glucuronide beta-glucuronidase | 2-hydroxy-atorvastatin-acyl-glucuronide + H2O → 2-hydroxy-atorvastatin-acid / ortho-hydroxy-atorvastatin acid + D-glucuronate + H+ | cytosol | - | 1116047.3.2166_56.peg | -
2HATVLACGLUC_GLCAASE: 2-hydroxy-atorvastatin-lactone-glucuronide beta-glucuronidase | 2-hydroxy-atorvastatin-lactone-glucuronide + H2O → 2-hydroxy-atorvastatin-lactone / ortho-hydroxy-atorvastatin lactone + D-glucuronate | cytosol | - | 1116047.3.2166_56.peg | -
2HIBUP_S_GLCAASE: 2-hydroxy-S-ibuprofen beta-glucuronidase | 2-hydroxy S-ibuprofen-glucuronide + H2O → 2-hydroxy-S-ibuprofen + D-glucuronate + H+ | cytosol | - | 1116047.3.2166_56.peg | -
2OH_CBZ_GLC_GLCAASE: 2-Hydroxy Carbamazepine Glucuronide beta-glucuronidase | 2-Hydroxy Carbamazepine Glucuronide + H2O → 2-Hydroxycarbamazepine + D-glucuronate | cytosol | - | 1116047.3.2166_56.peg | -
2OH_MTZ_GLC_GLCAASE: 2-Hydroxymetronidazole Glucuronide beta-glucuronidase | 2-Hydroxymetronidazole Glucuronide + H2O → 2-Hydroxymetronidazole + D-glucuronate | cytosol | - | 1116047.3.2166_56.peg | -
3HIBUP_S_GLCAASE: 3-hydroxy S-ibuprofen beta-glucuronidase | 3-hydroxy S-ibuprofen-glucuronide + H2O → 3-hydroxy S-ibuprofen + D-glucuronate + H+ | cytosol | - | 1116047.3.2166_56.peg | -
3OH_CBZ_GLC_GLCAASE: 3-Hydroxy Carbamazepine Glucuronide beta-glucuronidase | 3-Hydroxy Carbamazepine Glucuronide + H2O → 3-Hydroxycarbamazepine + D-glucuronate | cytosol | - | 1116047.3.2166_56.peg | -
3OH_DLOR_GLC_GLCAASE: 3-Hydroxydesloratadine Glucuronide beta-glucuronidase | 3-Hydroxydesloratadine Glucuronide + H2O → 3-Hydroxydesloratadine + D-glucuronate | cytosol | - | 1116047.3.2166_56.peg | -
3OH_MDEA_GLC_GLCAASE: 3-Hydroxy N-Desethylamiodarone Glucuronide (3-Hydroxy_MDEA_Glc) (M15) beta-glucuronidase | 3-Hydroxy N-Desethylamiodarone Glucuronide (3-Hydroxy_MDEA_Glc) (M15) + H2O → 3-Hydroxy N-Desethylamiodarone (3-Hydroxy_MDEA) (M8) + D-glucuronate | cytosol | - | 1116047.3.2166_56.peg | -
3OH_MXN_GLC_GLCAASE: 3-Hydroxymorphinan O-Glucuronide beta-glucuronidase | 3-Hydroxymorphinan O-Glucuronide + H2O → 3-Hydroxymorphinan + D-glucuronate | cytosol | - | 1116047.3.2166_56.peg | -
4DH_TPNO_1GLC_GLCAASE: 4-Dehydroxytempol 1-O-Glucuronide beta-glucuronidase | 4-Dehydroxytempol 1-O-Glucuronide + H2O → 4-Dehydroxytempol + D-glucuronate + H+ | cytosol | - | 1116047.3.2166_56.peg | -
4HMDGLUC_GLCAASE: 4-OH-midazolam-glucuronide beta-glucuronidase | 4-OH-midazolam-glucuronide + H2O → 4-OH-midazolam + D-glucuronate | cytosol | - | 1116047.3.2166_56.peg | -
4OH_DCF_GLC_GLCAASE: 4-Hydroxydiclofenac Glucuronide beta-glucuronidase | 4-Hydroxydiclofenac Glucuronide + H2O → 4-Hydroxydiclofenac + D-glucuronate + H+ | cytosol | - | 1116047.3.2166_56.peg | -
4OH_KP_GLC_GLCAASE: 4-Hydroxybenzyl Ketoprofen Glucuronide beta-glucuronidase | 4-Hydroxybenzyl Ketoprofen Glucuronide + H2O → 4-Hydroxybenzyl Ketoprofen + D-glucuronate + H+ | cytosol | - | 1116047.3.2166_56.peg | -
4OH_LEVOLE_GLC_GLCAASE: 4-Hydroxy Levamisole Glucuronide beta-glucuronidase | 4-Hydroxy Levamisole Glucuronide + H2O → 4-Hydroxy Levamisole (M1) + D-glucuronate | cytosol | - | 1116047.3.2166_56.peg | -
4OH_METH_GLC_GLCAASE: 4-Hydroxymethamphetamine Glucuronide beta-glucuronidase | 4-Hydroxymethamphetamine Glucuronide + H2O → 4-Hydroxymethamphetamine + D-glucuronate + H+ | cytosol | - | 1116047.3.2166_56.peg | -
4OH_PROPL_GLC_GLCAASE: 4-Hydroxypropranolol Glucuronide beta-glucuronidase | 4-Hydroxypropranolol Glucuronide + H2O → 4-Hydroxypropanolol + D-glucuronate | cytosol | - | 1116047.3.2166_56.peg | -
4OH_TRZ_GLC_GLCAASE: 4-Hydroxy Triazolam Glucuronide beta-glucuronidase | 4-Hydroxy Triazolam Glucuronide + H2O → 4-Hydroxytriazolam + D-glucuronate | cytosol | - | 1116047.3.2166_56.peg | -
4OH_VCZ_GLC_GLCAASE: 4-Hydroxyvoriconazole Glucuronide beta-glucuronidase | 4-Hydroxyvoriconazole Glucuronide + H2O → 4-Hydroxyvoriconazole + D-glucuronate + H+ | cytosol | - | 1116047.3.2166_56.peg | -
56DFURADH: Dihydrouracil Dehydrogenase (NADP) (5,6-dihydro-fluorouracil) | 5,6-Dihydro-5-fluorouracil + NADP+ ⇌ 5-Fluorouracil + H+ + NADPH | cytosol | - | 1116047.3.2813_36.peg | -
5OHFVSGLU_GLCAASE: 5-hydroxy-fluvastatin-glucuronide beta-glucuronidase | 5-hydroxy-fluvastatin-glucuronide + H2O → 5-hydroxy-fluvastatin + D-glucuronate | cytosol | - | 1116047.3.2166_56.peg | -
5OH_SULFP_GLC_GLCAASE: 5-Hydroxy-Sulfapyridine-O-Glucuronide beta-glucuronidase | 5-Hydroxy-Sulfapyridine-O-Glucuronide + H2O → 5-Hydroxy-Sulfapyridine + D-glucuronate + H+ | cytosol | - | 1116047.3.2166_56.peg | -
6BHGLZGLC_GLCAASE: 6-beta-OH-gliclazide-glucuronide beta-glucuronidase | 6-beta-OH-gliclazide-glucuronide + H2O → 6-beta-OH-gliclazide + D-glucuronate | cytosol | - | 1116047.3.2166_56.peg | -
6OHFVSGLU_GLCAASE: 6-hydroxy-fluvastatin-glucuronide beta-glucuronidase | 6-hydroxy-fluvastatin-glucuronide + H2O → 6-hydroxy-fluvastatin + D-glucuronate | cytosol | - | 1116047.3.2166_56.peg | -
7BHGLZ_GLCAASE: 7-beta-OH-gliclazide beta-glucuronidase | 7-beta-OH-gliclazide-glucuronide + H2O → 7-beta-OH-gliclazide + D-glucuronate | cytosol | - | 1116047.3.2166_56.peg | -
7OH_EFV_GLC_GLCAASE: 7-hydroxy-Efavirenz Glucuronide beta-glucuronidase | 7-hydroxy-Efavirenz Glucuronide + H2O → 7-hydroxy-Efavirenz + D-glucuronate + H+ | cytosol | - | 1116047.3.2166_56.peg | -
814DIOH_EFV_GLC_GLCAASE: 8 14-Dihydroxyefavirenz Glucuronide beta-glucuronidase | 8,14-Dihydroxyefavirenz Glucuronide + H2O → 8,14-Dihydroxyefavirenz + D-glucuronate + H+ | cytosol | - | 1116047.3.2166_56.peg | -
8OH_EFV_GLC_GLCAASE: 8-hydroxy-Efavirenz Glucuronide beta-glucuronidase | 8-hydroxy-Efavirenz Glucuronide + H2O → 8-hydroxy-Efavirenz + D-glucuronate + H+ | cytosol | - | 1116047.3.2166_56.peg | -
AC5ASAc: 5-aminosalicylic acid acetylation | 5-Aminosalicylic Acid (Mesalamine) + Acetyl-CoA → N-Acetyl-5-Aminosalicylic Acid + CoA | cytosol | - | 1116047.3.2032_48.peg | -
ACMPGLU_GLCAASE: Acetaminophen glucuronide beta-glucuronidase | Acetaminophen glucuronide + H2O → acetaminophen/ paracetamol + D-glucuronate | cytosol | - | 1116047.3.2166_56.peg | -
ACMP_GLC_GLCAASE: Acetaminophen Glucuronide beta-glucuronidase | Acetaminophen Glucuronide + H2O → acetaminophen/ paracetamol + D-glucuronate | cytosol | - | 1116047.3.2166_56.peg | -
AC_AMN_B_GLY_GLC_GLCAASE: Acetyl 4-Aminobenzoylglycine Glucuronide beta-glucuronidase | Acetyl 4-Aminobenzoylglycine Glucuronide + H2O → Acetyl 4-Aminobenzoylglycine + D-glucuronate | cytosol | - | 1116047.3.2166_56.peg | -
ALKP_R788epp: Glycerone Phosphate Phosphohydrolase (Fostamatinib), periplasmatic | O2 [periplasm] + R788 (Fostamatinib) [periplasm] → CO2 [periplasm] + H+ [cytosol] + phosphate [cytosol] + R406 [periplasm] | several | - | - | -
ALPZ_4OH_GLC_GLCAASE: 4-Hydroxyalprazolam Glucuronide beta-glucuronidase | 4-Hydroxyalprazolam Glucuronide + H2O → 4-Hydroxyalprazolam + D-glucuronate | cytosol | - | 1116047.3.2166_56.peg | -
ALPZ_AOH_GLC_GLCAASE: Alpha-Hydroxyalprazolam Glucuronide beta-glucuronidase | Alpha-Hydroxyalprazolam Glucuronide + H2O → Alpha-Hydroxyalprazolam + D-glucuronate | cytosol | - | 1116047.3.2166_56.peg | -
AM14_GLC_GLCAASE: Desmethylalfentanil Glucuronide (AM14 Glucuronide) beta-glucuronidase | Desmethylalfentanil Glucuronide (AM14 Glucuronide) + H2O → Desmethylalfentanil (AM14) + D-glucuronate + H+ | cytosol | - | 1116047.3.2166_56.peg | -
AM1CGLC_GLCAASE: AM1c-glucuronide (cyclosporine) beta-glucuronidase | AM1c-glucuronide (cyclosporine) + H2O → AM1c (cyclosporine) + D-glucuronate | cytosol | - | 1116047.3.2166_56.peg | -
AM5_GLC_GLCAASE: N-(4-Hydroxyphenyl)Propanamide Glucuronide (AM5 Glucuronide) beta-glucuronidase | N-(4-Hydroxyphenyl)Propanamide Glucuronide (AM5 Glucuronide) + H2O → N-(4-Hydroxyphenyl)Propanamide (AM5) + D-glucuronate + H+ | cytosol | - | 1116047.3.2166_56.peg | -
AM6_GLC_GLCAASE: Desmethylnoralfentanil Glucuronide (AM6 Glucuronide) beta-glucuronidase | Desmethylnoralfentanil Glucuronide (AM6 Glucuronide) + H2O → Desmethylnoralfentanil (AM6) + D-glucuronate + H+ | cytosol | - | 1116047.3.2166_56.peg | -
AMIO_C_GLC_GLCAASE: Carboxylamiodarone Glucuronide (M19) beta-glucuronidase | Carboxylamiodarone Glucuronide (M19) + H2O → Carboxylamiodarone (M12) + D-glucuronate + H+ | cytosol | - | 1116047.3.2166_56.peg | -
AMIO_GLC_GLCAASE: Amiodarone Glucuronide (M16) beta-glucuronidase | Amiodarone Glucuronide (M16) + H2O → Amiodarone + D-glucuronate + H+ | cytosol | - | 1116047.3.2166_56.peg | -
AMNTD_M6_GLC_GLCAASE: Amantadine M6 Glucuronide beta-glucuronidase | Amantadine M6 Glucuronide + H2O → Oxidation Product Of M3 M6 + D-glucuronate | cytosol | - | 1116047.3.2166_56.peg | -
AMN_B_GLY_GLC_GLCAASE: 4-Aminobenzoylglycine Glucuronide beta-glucuronidase | 4-Aminobenzoylglycine Glucuronide + H2O → 4-Aminobenzoylglycine + D-glucuronate | cytosol | - | 1116047.3.2166_56.peg | -
ATVACYLGLUC_GLCAASE: atorvastatin-acyl-glucuronide / G2 beta-glucuronidase | atorvastatin-acyl-glucuronide / G2 → atorvastatin-lactone + D-glucuronate | cytosol | - | 1116047.3.2166_56.peg | -
ATVETHGLUC_GLCAASE: atorvastatin-ether-glucuronide -G1 beta-glucuronidase | atorvastatin-ether-glucuronide -G1 + 2 H2O → atorvastatin-acid + 2 D-glucuronate | cytosol | - | 1116047.3.2166_56.peg | -
ATVLACGLUC_GLCAASE: atorvastatin-lactone-ether-glucuronide / G3 beta-glucuronidase | atorvastatin-lactone-ether-glucuronide / G3 + H2O → atorvastatin-lactone + D-glucuronate | cytosol | - | 1116047.3.2166_56.peg | -
BHPM_GLC_GLCAASE: Bis-(P-Hydroxy-Phenyl)-Pyridyl-2-Methane Glucuronide beta-glucuronidase | Bis-(P-Hydroxy-Phenyl)-Pyridyl-2-Methane Glucuronide + H2O → (Bis-(P-Hydroxyphenyl)-Pyridyl-2-Methane + D-glucuronate + H+ | cytosol | - | 1116047.3.2166_56.peg | -
BILR_M10_GLCAASE: BILR M10 beta-glucuronidase | BILR M10 + H2O → BILR 355 + D-glucuronate + H+ | cytosol | - | 1116047.3.2166_56.peg | -
BILR_M12_GLCAASE: BILR M12 beta-glucuronidase | BILR M12 + H2O → BILR M7 + D-glucuronate + H+ | cytosol | - | 1116047.3.2166_56.peg | -
BILR_M15_GLCAASE: BILR M15 beta-glucuronidase | BILR M15 + H2O → BILR M14 + D-glucuronate + H+ | cytosol | - | 1116047.3.2166_56.peg | -
BILR_M16_GLCAASE: BILR M16 beta-glucuronidase | BILR M16 + H2O → BILR 355 + D-glucuronate + H+ | cytosol | - | 1116047.3.2166_56.peg | -
BSN_GLC_GLCAASE: Bosentan Glucuronide beta-glucuronidase | Bosentan Glucuronide + H2O → Bosentan + D-glucuronate + H+ | cytosol | - | 1116047.3.2166_56.peg | -
BZ_GLC_GLCAASE: Benzoic Acid Glucuronide beta-glucuronidase | Benzoic Acid Glucuronide + H2O → benzoate + D-glucuronate + H+ | cytosol | - | 1116047.3.2166_56.peg | -
CAP_NRepp: Chloramphenicol Microbiota nitroreduction, periplasmatic | Chloramphenicol [periplasm] + H+ [cytosol] + NADPH [cytosol] ⇌ H2O [cytosol] + NADP+ [cytosol] + Nitrosochloramphenicol [periplasm] | several | - | - | -
CARIBUP_S_GLCAASE: S-carboxy ibuprofen beta-glucuronidase | S-carboxy ibuprofen glucuronide + H2O → S-carboxy ibuprofen + D-glucuronate + H+ | cytosol | - | 1116047.3.2166_56.peg | -
CBZ_GLC_GLCAASE: Carbamazepine Glucuronide beta-glucuronidase | Carbamazepine Glucuronide + H2O → Carbamazepine + D-glucuronate | cytosol | - | 1116047.3.2166_56.peg | -
CCOuqpp: Cytochrome Cbb3 oxidase (Ubiquinol), periplasmatic | 4 H+ [cytosol] + 0.5 O2 [cytosol] + Ubiquinol-8 [cytosol] → H2O [cytosol] + 4 H+ [periplasm] + Ubiquinone-8 [cytosol] | several | - | - | -
CD6168_GLC_GLCAASE: CD6168 Glucuronide beta-glucuronidase | CD6168 Glucuronide + H2O → CD6168 + D-glucuronate + 2 H+ | cytosol | - | 1116047.3.2166_56.peg | -
CHLPHNCL_GLC_GLCAASE: Chloramphenicol 3-Glucuronide beta-glucuronidase | Chloramphenicol 3-Glucuronide + H2O → Chloramphenicol + D-glucuronate | cytosol | - | 1116047.3.2166_56.peg | -
CLCXB_C_GLC_GLCAASE: Carboxycelecoxib Glucuronide beta-glucuronidase | Carboxycelecoxib Glucuronide + H2O → Carboxycelecoxib + D-glucuronate + H+ | cytosol | - | 1116047.3.2166_56.peg | -
CLCXB_GLC_GLCAASE: Celecoxib Glucuronide beta-glucuronidase | Celecoxib Glucuronide + H2O → Celecoxib + D-glucuronate | cytosol | - | 1116047.3.2166_56.peg | -
CLOBI_GLC_GLCAASE: Clopidogrel Acyl-Beta-D-Glucuronide beta-glucuronidase | Clopidogrel Acyl-Beta-D-Glucuronide + H2O → Clopidogrel Carboxylic Acid + D-glucuronate | cytosol | - | 1116047.3.2166_56.peg | -
CVM1GLUC_GLCAASE: cerivastatin-M1-glucuronide beta-glucuronidase | cerivastatin-M1-glucuronide + H2O → cerivastatin-M1 + D-glucuronate | cytosol | - | 1116047.3.2166_56.peg | -
CVM23GLUC_GLCAASE: cerivastatin-M23-glucuronide beta-glucuronidase | cerivastatin-M23-glucuronide + H2O → cerivastatin-M23 + D-glucuronate | cytosol | - | 1116047.3.2166_56.peg | -
CZP_NRepp: Clonazepam Microbiota nitroreduction, periplasmatic | Clonazepam [periplasm] + 3 H+ [cytosol] + 3 NADPH [cytosol] ⇌ 7-Aminoclonazepam [periplasm] + 2 H2O [cytosol] + 3 NADP+ [cytosol] | several | - | - | -
DAA_GLC_GLCAASE: Deaminated Amiodarone Glucuronide (M14) beta-glucuronidase | Deaminated Amiodarone Glucuronide (M14) + H2O → Deaminated Amiodarone (M5) + D-glucuronate | cytosol | - | 1116047.3.2166_56.peg | -
DCF_GLC_GLCAASE: Diclofenac Acyl Glucuronide beta-glucuronidase | Diclofenac Acyl Glucuronide + H2O → Diclofenac + D-glucuronate + H+ | cytosol | - | 1116047.3.2166_56.peg | -
DDEA_GLC_GLCAASE: Di-N-Desethylamiodarone Glucuronide Conjugate (DDEA_Glc) beta-glucuronidase | Di-N-Desethylamiodarone Glucuronide Conjugate (DDEA_Glc) + H2O → Di-N-Desethylamiodarone (DDEA) + D-glucuronate | cytosol | - | 1116047.3.2166_56.peg | -
DES_ASTZL_GLC_GLCAASE: Desmethylastemozole Glucuronide beta-glucuronidase | Desmethylastemozole Glucuronide + H2O → Desmethylastemizole + D-glucuronate | cytosol | - | 1116047.3.2166_56.peg | -
DIGOXIN_GLC_GLCAASE: Digoxin 16-Glucuronide beta-glucuronidase | Digoxin 16-Glucuronide + H2O → Digoxin + D-glucuronate + H+ | cytosol | - | 1116047.3.2166_56.peg | -
DLB_GLC_GLCAASE: Deleobuvir Glucuronide beta-glucuronidase | Deleobuvir Glucuronide + H2O → Deleobuvir + D-glucuronate + 2 H+ | cytosol | - | 1116047.3.2166_56.peg | -
DNPZ_M11_GLCAASE: Donepezil Metabolite M11 beta-glucuronidase | Donepezil Metabolite M11 + H2O → 6-O-Desmethyldonepezil + D-glucuronate | cytosol | - | 1116047.3.2166_56.peg | -
DNPZ_M12_GLCAASE: Donepezil Metabolite M12 beta-glucuronidase | Donepezil Metabolite M12 + H2O → 5-O-Desmethyl Donepezil + D-glucuronate | cytosol | - | 1116047.3.2166_56.peg | -
DNPZ_M13_GLCAASE: Donepezil Metabolite M13 beta-glucuronidase | Donepezil Metabolite M13 + H2O → Donepezil Metabolite M9 + D-glucuronate | cytosol | - | 1116047.3.2166_56.peg | -
DNPZ_M14_GLCAASE: Donepezil Metabolite M14 beta-glucuronidase | Donepezil Metabolite M14 + H2O → Donepezil Metabolite M9 + D-glucuronate | cytosol | - | 1116047.3.2166_56.peg | -
DOH_ETR_GLC_GLCAASE: Etravarine Dihydroxylated Glucuronide beta-glucuronidase | Etravarine Dihydroxylated Glucuronide + H2O → Etravarine Dihydroxylated (M4, M5, M6) + D-glucuronate + H+ | cytosol | - | 1116047.3.2166_56.peg | -
DOH_VCZ_GLC_GLCAASE: Dihydroxyvoriconazole Glucuronide beta-glucuronidase | Dihydroxyvoriconazole Glucuronide + H2O → Dihydroxyvoriconazole + D-glucuronate + H+ | cytosol | - | 1116047.3.2166_56.peg | -
DXO_GLC_GLCAASE: Dextrorphan O-Glucuronide beta-glucuronidase | Dextrorphan O-Glucuronide + H2O → Dextrorphan + D-glucuronate + H+ | cytosol | - | 1116047.3.2166_56.peg | -
EFV_GLC_GLCAASE: Efavirenz Glucuronide beta-glucuronidase | Efavirenz Glucuronide + H2O → Efavirenz + D-glucuronate + H+ | cytosol | - | 1116047.3.2166_56.peg | -
ELTR_GLC_GLCAASE: Eltrombopag Glucuronide (M2) beta-glucuronidase | Eltrombopag Glucuronide (M2) + H2O → Eltrombopag + D-glucuronate + H+ | cytosol | - | 1116047.3.2166_56.peg | -
ELTR_M4_GLCAASE: Eltrombopag M4 (Glucuronide Conjugate) beta-glucuronidase | Eltrombopag M4 (Glucuronide Conjugate) + H2O → D-glucuronate + H+ + Sb_Y (Intermediate Of M4) | cytosol | - | 1116047.3.2166_56.peg | -
ESTRADIOLGLC_GLCAASE: Estradiol-17-glucuronide beta-glucuronidase | 17beta-estradiol 3-glucosiduronic acid + H2O → Estradiol c + D-glucuronate + H+ | cytosol | - | 1116047.3.2166_56.peg | -
ESTRIOLGLC_GLCAASE: Estriol-16-glucuronide beta-glucuronidase | 16-Glucuronide-estriol + H2O → Estriol c + D-glucuronate + H+ | cytosol | - | 1116047.3.2166_56.peg | -
ESTRONEGLC_GLCAASE: Estrone-3-glucuronide beta-glucuronidase | estrone 3-glucosiduronic acid + H2O → Estrone cytosol + D-glucuronate + H+ | cytosol | - | 1116047.3.2166_56.peg | -
EZTMB_GLC_GLCAASE: Ezetimibe Glucuronide beta-glucuronidase | Ezetimibe Glucuronide + H2O → Ezetimibe + D-glucuronate | cytosol | - | 1116047.3.2166_56.peg | -
FCSND: Cytosine Deaminase (5-Fluorocytosine) | 5-Fluorocytosine + H2O + H+ → 5-Fluorouracil + Ammonium | cytosol | - | 1116047.3.544.peg | -
FCSNDepp: Cytosine Deaminase (5-Fluorocytosine), periplasmatic | 5-Fluorocytosine + H2O + H+ → 5-Fluorouracil + Ammonium | periplasm | - | - | -
FVSGLUC_GLCAASE: fluvstatin-glucuronide beta-glucuronidase | fluvstatin-glucuronide + H2O → fluvastatin + D-glucuronate | cytosol | - | 1116047.3.2166_56.peg | -
FVSTETGLU_GLCAASE: des-isopropyl-dihydro-fluvastatin-tetranor-glucuronide beta-glucuronidase | des-isopropyl-dihydro-fluvastatin-tetranor-glucuronide + H2O → des-isopropyl-dihydro-fluvastatin-tetranor + D-glucuronate | cytosol | - | 1116047.3.2166_56.peg | -
GLTMN_GLC_GLCAASE: Galantamine Glucuronide beta-glucuronidase | Galantamine Glucuronide + H2O → D-glucuronate + Galantamine | cytosol | - | 1116047.3.2166_56.peg | -
GMFL_GLC_GLCAASE: Gemfibrozil 1-O-Beta-Glucuronide beta-glucuronidase | Gemfibrozil 1-O-Beta-Glucuronide + H2O → D-glucuronate + Gemfibrozil + H+ | cytosol | - | 1116047.3.2166_56.peg | -
GMFL_MIII_GLC_GLCAASE: M3 Glucuronide beta-glucuronidase | M3 Glucuronide + H2O → D-glucuronate + Gemfibrozil M3 (Benzoic Acid Metabolite) + H+ | cytosol | - | 1116047.3.2166_56.peg | -
GMFL_MII_GLC_GLCAASE: M2 Glucuronide beta-glucuronidase | M2 Glucuronide + H2O → D-glucuronate + Gemfibrozil M2 (Benzyl Alcohol Metabolite) + H+ | cytosol | - | 1116047.3.2166_56.peg | -
GMFL_MI_GLC_GLCAASE: M1 Glucuronide beta-glucuronidase | M1 Glucuronide + H2O → D-glucuronate + Gemfibrozil M1 (4-Ring Hydroxylated Metabolite) + H+ | cytosol | - | 1116047.3.2166_56.peg | -
GTACMP_GLCAASE: glucuronide-thiomethyl-acetaminophen conjugate beta-glucuronidase | glucuronide-thiomethyl-acetaminophen conjugate + H2O → D-glucuronate + thiomethyl-conjugate-acetaminophen | cytosol | - | 1116047.3.2166_56.peg | -
HKtpp: H+/K+ Gastric/Non-Gastric P-ATPase And ABC ATPase, periplasmatic | ATP [cytosol] + H2O [cytosol] + potassium [periplasm] → ADP [cytosol] + H+ [periplasm] + potassium [cytosol] + phosphate [cytosol] | several | 3.6.3.10, 3.6.3.12 | - | -
HST_37_DIGLC_GLCAASE: Hesperetin 3 7-Diglucuronide beta-glucuronidase | H2O + Hesperetin 3,7-Diglucuronide → D-glucuronate + Hesperetin 7-O-Glucuronide (Aglycone Of Hesperidin) | cytosol | - | 1116047.3.2166_56.peg | -
HST_7_GLC_GLCAASE: Hesperetin 7-O-Glucuronide (Aglycone Of Hesperidin) beta-glucuronidase | H2O + Hesperetin 7-O-Glucuronide (Aglycone Of Hesperidin) → D-glucuronate + Hesperetin | cytosol | - | 1116047.3.2166_56.peg | -
HST_37_DIGLC_GLCAASE2: Hesperetin 3 7-Diglucuronide beta-glucuronidase | H2O + Hesperetin 3,7-Diglucuronide → D-glucuronate + Hesperetin 3-O-Glucuronide (Aglycone Of Hesperidin) | cytosol | - | 1116047.3.2166_56.peg | -
HST_3_GLC_GLCAASE: Hesperetin 3-O-Glucuronide (Aglycone Of Hesperidin) beta-glucuronidase | H2O + Hesperetin 3-O-Glucuronide (Aglycone Of Hesperidin) → D-glucuronate + Hesperetin | cytosol | - | 1116047.3.2166_56.peg | -
HST_3GLC_7S_GLCAASE: Hesperetin 3-O-Glucuronide 7-Sulfate beta-glucuronidase | H2O + Hesperetin 3-O-Glucuronide 7-Sulfate → D-glucuronate + H+ + Hesperetin 7-O-Sulfate | cytosol | - | 1116047.3.2166_56.peg | -
HST_7GLC_3S_GLCAASE: Hesperetin 7-O-Glucuronide 3-Sulfate beta-glucuronidase | H2O + Hesperetin 7-O-Glucuronide 3-Sulfate → D-glucuronate + H+ + Hesperetin 3-O-Sulfate | cytosol | - | 1116047.3.2166_56.peg | -
IBUPGLUC_GLCAASE: ibuprofen acyl glucuronide beta-glucuronidase | H2O + ibuprofen acyl glucuronide → D-glucuronate + H+ + ibuprofen-S | cytosol | - | 1116047.3.2166_56.peg | -
IMN_GLC_GLCAASE: Indomethacin Glucuronide beta-glucuronidase | H2O + Indomethacin Glucuronide → D-glucuronate + H+ + Indomethacin | cytosol | - | 1116047.3.2166_56.peg | -
INV_M1_GLCAASE: Indanyl Glucuronide M1 beta-glucuronidase | H2O + Indanyl Glucuronide M1 → D-glucuronate + H+ + Indinavir | cytosol | - | 1116047.3.2166_56.peg | -
ISNZDAc: 5-aminosalicylic acid acetylation | Acetyl-CoA + Isoniazid ⇌ N-Acetylisoniazid + CoA | cytosol | - | 1116047.3.2032_48.peg | -
ISOSORBIDE_5MN_GLC_GLCAASE: Isosorbide 5-Mononitrate 2-Beta-D-Glucuronide beta-glucuronidase | H2O + Isosorbide 5-Mononitrate 2-Beta-D-Glucuronide → D-glucuronate + Isosorbide 5-Mononitrate | cytosol | - | 1116047.3.2166_56.peg | -
KPROFEN_GLC_GLCAASE: Ketoprofen Glucuronide beta-glucuronidase | H2O + Ketoprofen Glucuronide → D-glucuronate + H+ + Ketoprofen (2-(3-Benzoylphenyl)Propionic Acid) | cytosol | - | 1116047.3.2166_56.peg | -
LSTN1GLUC_GLCAASE: Losartan-N1-glucuronide beta-glucuronidase | H2O + Losartan-N1-glucuronide → D-glucuronate + H+ + Losartan | cytosol | - | 1116047.3.2166_56.peg | -
LSTNM4_GLCAASE: Losartan-M4 (glucuronide derivative) beta-glucuronidase | H2O + Losartan-M4 (glucuronide derivative) → D-glucuronate + H+ + Losartan-E3174/ losartan-M6 | cytosol | - | 1116047.3.2166_56.peg | -
LSTNM7_GLCAASE: Losartan-N2-glucuronide / Losartan-M7 beta-glucuronidase | H2O + Losartan-N2-glucuronide / Losartan-M7 → D-glucuronate + H+ + Losartan | cytosol | - | 1116047.3.2166_56.peg | -
MDZGLC_GLCAASE: Midazolam-glucuronide beta-glucuronidase | H2O + Midazolam-Glucuronide → D-glucuronate + H+ + Midazolam | cytosol | - | 1116047.3.2166_56.peg | -
MDZ_GLC_GLCAASE: Midazolam Glucuronide beta-glucuronidase | H2O + Midazolam Glucuronide → D-glucuronate + Midazolam | cytosol | - | 1116047.3.2166_56.peg | -
MISO_GLC_GLCAASE: Misonidazole Glucuronide beta-glucuronidase | H2O + Misonidazole Glucuronide → D-glucuronate + Misonidazole | cytosol | - | 1116047.3.2166_56.peg | -
MRPHN_3GLC_GLCAASE: Morphine 3-Glucuronide beta-glucuronidase | H2O + Morphine 3-Glucuronide → D-glucuronate + H+ + Morphine | cytosol | - | 1116047.3.2166_56.peg | -
MRPHN_6GLC_GLCAASE: Morphine 6-Glucuronide beta-glucuronidase | H2O + Morphine 6-Glucuronide → D-glucuronate + H+ + Morphine | cytosol | - | 1116047.3.2166_56.peg | -
MTZ_GLC_GLCAASE: Metronidazole Beta-D-Glucuronide beta-glucuronidase | H2O + Metronidazole Beta-D-Glucuronide → D-glucuronate + Metronidazole | cytosol | - | 1116047.3.2166_56.peg | -
NSLDP_M5_GLC_GLCAASE: Nisoldipine (M5) Glucuronide beta-glucuronidase | H2O + Nisoldipine (M5) Glucuronide → D-glucuronate + H+ + Nisoldipine (M5) | cytosol | - | 1116047.3.2166_56.peg | -
NVERP_GLC_GLCAASE: Norverapamil Glucuronide beta-glucuronidase | H2O + H+ + Norverapamil Glucuronide → D-glucuronate + Norverapamil | cytosol | - | 1116047.3.2166_56.peg | -
NVERPtepp: beta-glucuronidase reaction product export Norverapamil, periplasmatic | Norverapamil [cytosol] → Norverapamil [periplasm] | several | - | - | -
NZP_NRepp: Nitrazepam Microbiota nitroreduction, periplasmatic | 3 H+ [periplasm] + 3 NADPH [cytosol] + Nitrazepam, Benzalin, Neozepam [periplasm] ⇌ 7-Amino Nitrozepam [periplasm] + 2 H2O [periplasm] + 3 NADP+ [cytosol] | several | - | - | -
N_OH_PHTN_GLC_GLCAASE: N-Hydroxylated Phenacetin Glucuronide beta-glucuronidase | N-Hydroxylated Phenacetin Glucuronide + H2O → N-Hydroxylated Phenacetin + D-glucuronate | cytosol | - | 1116047.3.2166_56.peg | -
ODSM_EGLTMN_GLC_GLCAASE: O-Desmethylepigalantamine Glucuronide beta-glucuronidase | H2O + O-Desmethylepigalantamine Glucuronide → D-glucuronate + O-Desmethylepigalantamine | cytosol | - | 1116047.3.2166_56.peg | -
ODSM_GLTMN_GLC_GLCAASE: O-Desmethylgalantamine Glucuronide beta-glucuronidase | H2O + O-Desmethylgalantamine Glucuronide → D-glucuronate + O-Desmethylgalantamine | cytosol | - | 1116047.3.2166_56.peg | -
OH_ETR_GLC_GLCAASE: Etravarine Monohydroxylated Glucuronide (M7) beta-glucuronidase | H2O + Etravarine Monohydroxylated Glucuronide (M7) → D-glucuronate + H+ + Etravarine Monohydroxylated (M1, M2, M3) | cytosol | - | 1116047.3.2166_56.peg | -
OH_PBL_GLC_GLCAASE: Phenobarbital O-Glucuronide beta-glucuronidase | H2O + Phenobarbital O-Glucuronide → D-glucuronate + P-Hydroxyphenobarbital | cytosol | - | 1116047.3.2166_56.peg | -
PHPPA_GLC_GLCAASE: 3-(3-Hydroxyphenyl)Propionate Glucuronide beta-glucuronidase | H2O + 3-(3-Hydroxyphenyl)Propionate Glucuronide → D-glucuronate + p-hydroxyphenylpropionic acid | cytosol | - | 1116047.3.2166_56.peg | -
PHTN_GLC_GLCAASE: Phenacetin Glucuronide beta-glucuronidase | H2O + Phenacetin Glucuronide → N-Hydroxylated Phenacetin + D-glucuronate | cytosol | - | 1116047.3.2166_56.peg | -
PROB_GLC_GLCAASE: Probenecid Acyl Beta-D-Glucuronide beta-glucuronidase | H2O + Probenecid Acyl Beta-D-Glucuronide → D-glucuronate + H+ + Probenecid | cytosol | - | 1116047.3.2166_56.peg | -
PRONT_GLC_GLCAASE: Prontosil Glucuronide beta-glucuronidase | H2O + Prontosil Glucuronide → D-glucuronate + Prontosil | cytosol | - | 1116047.3.2166_56.peg | -
PROPL_GLC_GLCAASE: Propranolol Glucuronide beta-glucuronidase | H2O + Propranolol Glucuronide → D-glucuronate + Propranolol | cytosol | - | 1116047.3.2166_56.peg | -
PRX_MII_GLC_GLCAASE: Paroxetine Mii Glucuronide beta-glucuronidase | H2O + Paroxetine Mii Glucuronide → D-glucuronate + H+ + Paroxetine Mii | cytosol | - | 1116047.3.2166_56.peg | -
PRX_MI_GLC_GLCAASE: Paroxetine Mi Glucuronide beta-glucuronidase | H2O + Paroxetine Mi Glucuronide → D-glucuronate + H+ + Paroxetine Mi | cytosol | - | 1116047.3.2166_56.peg | -
PTVSTGLUC_GLCAASE: pitavastatin-glucuronide beta-glucuronidase | 2 H2O + pitavastatin-glucuronide → 2 D-glucuronate + 2 H+ + pitavastatin | cytosol | - | 1116047.3.2166_56.peg | -
PVSGLUC_GLCAASE: pravastatin glucuronide beta-glucuronidase | H2O + pravastatin glucuronide → D-glucuronate + pravastatin | cytosol | - | 1116047.3.2166_56.peg | -
R406_GLC_GLCAASE: Lactam N-Glucuronide Of R406 beta-glucuronidase | H2O + Lactam N-Glucuronide Of R406 → D-glucuronate + H+ + R406 | cytosol | - | 1116047.3.2166_56.peg | -
R529_GLC_GLCAASE: Glucuronide R529 beta-glucuronidase | H2O + Glucuronide R529 → D-glucuronate + H+ + R529 | cytosol | - | 1116047.3.2166_56.peg | -
REGFNB_GLC_GLCAASE: Regorafenib-glucuronide beta-glucuronidase | H2O + regorafenib-N-ß-glucuronide → D-glucuronate + H+ + Regorafenib | cytosol | - | 1116047.3.2166_56.peg | -
REP_GLC_GLCAASE: Repaglinide Acyl-Beta-D-Glucuronide beta-glucuronidase | H2O + Repaglinide Acyl-Beta-D-Glucuronide → D-glucuronate + H+ + Repaglinide | cytosol | - | 1116047.3.2166_56.peg | -
RPN_104557_CB_GLC_GLCAASE: SKF 104557 Carbamyl Glucuronide beta-glucuronidase | H2O + SKF 104557 Carbamyl Glucuronide → CO2 + D-glucuronate + H+ + SKF 104557 (N-Despropyl Ropinirole) | cytosol | - | 1116047.3.2166_56.peg | -
RPN_96990_GLC_GLCAASE: SKF 96990 Glucuronide beta-glucuronidase | H2O + SKF 96990 Glucuronide → D-glucuronate + SKF 96990 | cytosol | - | 1116047.3.2166_56.peg | -
RPN_OH_GLC_GLCAASE: SKF 89124 Glucuronide beta-glucuronidase | H2O + SKF 89124 Glucuronide → D-glucuronate + Hydroxy Ropinirole | cytosol | - | 1116047.3.2166_56.peg | -
RSVGLUC_GLCAASE: rosuvastatin-glucuronide beta-glucuronidase | 2 H2O + rosuvastatin-glucuronide → 2 D-glucuronate + 2 H+ + rosuvastatin | cytosol | - | 1116047.3.2166_56.peg | -
R_6OH_WARF_GLC_GLCAASE: R-6-Hydroxywarfarin Glucuronate beta-glucuronidase | R-6-Hydroxywarfarin Glucuronate + H2O → R-6-Hydroxywarfarin + D-glucuronate + 2 H+ | cytosol | - | 1116047.3.2166_56.peg | -
R_7OH_WARF_GLC_GLCAASE: R-7-Hydroxy Warfarin Glucuronate beta-glucuronidase | R-7-Hydroxy Warfarin Glucuronate + H2O → R-7-Hydroxywarfarin + D-glucuronate + 2 H+ | cytosol | - | 1116047.3.2166_56.peg | -
R_8OH_WARF_GLC_GLCAASE: R-8-Hydroxywarfarin Glucuronate beta-glucuronidase | R-8-Hydroxywarfarin Glucuronate + H2O → R-8-Hydroxywarfarin + D-glucuronate + 2 H+ | cytosol | - | 1116047.3.2166_56.peg | -
SCH_488128_GLCAASE: SCH 488128 beta-glucuronidase | H2O + SCH 488128 → Ezetimibe + D-glucuronate | cytosol | - | 1116047.3.2166_56.peg | -
SCH_57871_GLC_GLCAASE: SCH 57871 Glucuronide beta-glucuronidase | H2O + SCH 57871 Glucuronide → D-glucuronate + SCH 57871 | cytosol | - | 1116047.3.2166_56.peg | -
SELRdmqpp: Selenate reductase (2-demethylmenaquinone), periplasmatic | 2-Demethylmenaquinol 8 [cytosol] + selenate [periplasm] → 2-Demethylmenaquinone 8 [cytosol] + H2O [periplasm] + selenite [periplasm] | several | - | - | -
SELRmqpp: Selenate reductase (Menaquinol), periplasmatic | Menaquinol 8 [cytosol] + selenate [periplasm] → H2O [periplasm] + Menaquinone 8 [cytosol] + selenite [periplasm] | several | - | - | -
SFND_1689_GLC_GLCAASE: Nw 1689 Acyl Glucuronide beta-glucuronidase | H2O + Nw 1689 Acyl Glucuronide → D-glucuronate + H+ + Nw 1689 (N-Dealkylated Safinamide) | cytosol | - | 1116047.3.2166_56.peg | -
SFTZ_GLC_GLCAASE: Sulfathiazole Glucuronide beta-glucuronidase | H2O + Sulfathiazole Glucuronide → D-glucuronate + Sulfathiazole | cytosol | - | 1116047.3.2166_56.peg | -
SIMVGLUC_GLCAASE: simvastatin-acyl-glucuronide beta-glucuronidase | H2O + simvastatin-acyl-glucuronide → D-glucuronate + H+ + simvastatin dihydroxy acid form | cytosol | - | 1116047.3.2166_56.peg | -
SMAP_GLC_GLCAASE: 2-Sulfamoylacetylphenol Glucuronide beta-glucuronidase | H2O + 2-Sulfamoylacetylphenol Glucuronide → D-glucuronate + H+ + 2-Sulfamoylacetylphenol | cytosol | - | 1116047.3.2166_56.peg | -
SN38G_GLCAASE: SN38 glucuronide beta-glucuronidase | H2O + SN38 glucuronide → D-glucuronate + H+ + SN-38 | cytosol | - | 1116047.3.2166_56.peg | -
SPZ_GLC_GLCAASE: Sulfinpyrazone Glucuronide beta-glucuronidase | H2O + Sulfinpyrazone Glucuronide → D-glucuronate + Sulfinpyrazone | cytosol | - | 1116047.3.2166_56.peg | -
SPZ_SFN_GLC_GLCAASE: Sulfinpyrazone Sulfone Glucuronide beta-glucuronidase | H2O + Sulfinpyrazone Sulfone Glucuronide → D-glucuronate + Sulfinpyrazone Sulfone | cytosol | - | 1116047.3.2166_56.peg | -
STG_M3_GLCAASE: Sitagliptin M3 (Ether Glucuronide Conjugate Of A Hydroxylated Derivative) beta-glucuronidase | H2O + Sitagliptin M3 (Ether Glucuronide Conjugate Of A Hydroxylated Derivative) → D-glucuronate + Sitagliptin | cytosol | - | 1116047.3.2166_56.peg | -
STG_M4_GLCAASE: Sitagliptin M4 (N-Carbomyl Glucuronide Conjugate) beta-glucuronidase | H2O + H+ + Sitagliptin M4 (N-Carbomyl Glucuronide Conjugate) → CO2 + D-glucuronate + Sitagliptin | cytosol | - | 1116047.3.2166_56.peg | -
S_4OH_WARF_GLC_GLCAASE: S-4-Hydroxywarfarin Glucuronate beta-glucuronidase | S-4-Hydroxywarfarin Glucuronate + H2O → S-4-Hydroxywarfarin + D-glucuronate + 2 H+ | cytosol | - | 1116047.3.2166_56.peg | -
S_6OH_WARF_GLC_GLCAASE: S-6-Hydroxywarfarin Glucuronate beta-glucuronidase | S-6-Hydroxywarfarin Glucuronate + H2O → S-6-Hydroxywarfarin + D-glucuronate + 2 H+ | cytosol | - | 1116047.3.2166_56.peg | -
TAT_GLCAASE: N-(2-Methyl-3-Chlorophenyl)-Anthranilic Acid beta-glucuronidase | H2O + N-(2-Methyl-3-Chlorophenyl)-Anthranilic Acid → D-glucuronate + H+ + Tolfenamic Acid | cytosol | - | 1116047.3.2166_56.peg | -
TGZ_GLC_GLCAASE: Troglitazone Glucuronide beta-glucuronidase | H2O + Troglitazone Glucuronide → D-glucuronate + Troglitazone | cytosol | - | 1116047.3.2166_56.peg | -
THD2pp: NAD(P) transhydrogenase, periplasmatic | 2 H+ [periplasm] + NADH [cytosol] + NADP+ [cytosol] → 2 H+ [cytosol] + NAD+ [cytosol] + NADPH [cytosol] | several | 1.6.1.1 | - | -
TLF_A_M1_GLCAASE: N-(2-Hydroxymethyl-3-Chlorophenyl)-Anthranilic Acid beta-glucuronidase | H2O + N-(2-Hydroxymethyl-3-Chlorophenyl)-Anthranilic Acid → D-glucuronate + H+ + Tolfenamic Acid 2 | cytosol | - | 1116047.3.2166_56.peg | -
TLF_A_M2_GLCAASE: N-(2-Hydroxymethyl-3-Chloro-4-Hydroxyphenyl)-Anthranilic Acid beta-glucuronidase | H2O + N-(2-Hydroxymethyl-3-Chloro-4-Hydroxyphenyl)-Anthranilic Acid → D-glucuronate + H+ + Tolfenamic Acid 2A | cytosol | - | 1116047.3.2166_56.peg | -
TLF_A_M3_GLCAASE: N-(2-Formyl-3-Chlorophenyl) Anthranilic Acid beta-glucuronidase | H2O + N-(2-Formyl-3-Chlorophenyl) Anthranilic Acid → D-glucuronate + H+ + Tolfenamic Acid 3 | cytosol | - | 1116047.3.2166_56.peg | -
TLF_A_M4A_GLCAASE: Tolfenamic Acid M4A beta-glucuronidase | H2O + Tolfenamic Acid M4A → D-glucuronate + H+ + Tolfenamic Acid 1A | cytosol | - | 1116047.3.2166_56.peg | -
TLF_A_M4_GLCAASE: N-(2-Methyl-3- Chloro-4-Hydroxyphenyl)-Anthranilic Acid beta-glucuronidase | H2O + N-(2-Methyl-3- Chloro-4-Hydroxyphenyl)-Anthranilic Acid → D-glucuronate + H+ + Tolfenamic Acid 1A | cytosol | - | 1116047.3.2166_56.peg | -
TLF_A_M5A_GLCAASE: Tolfenamic Acid M5A beta-glucuronidase | H2O + Tolfenamic Acid M5A → D-glucuronate + Tolfenamic Acid 1B | cytosol | - | 1116047.3.2166_56.peg | -
TLF_A_M5B_GLCAASE: Tolfenamic Acid M5B beta-glucuronidase | H2O + Tolfenamic Acid M5B → D-glucuronate + N-(2-Methyl-3-Chloro-5-Hydroxyphenyl)-Anthranilic Acid | cytosol | - | 1116047.3.2166_56.peg | -
TLF_A_M5_GLCAASE: N-(2-Methyl-3-Chloro-5-Hydroxyphenyl)-Anthranilic Acid beta-glucuronidase | H2O + N-(2-Methyl-3-Chloro-5-Hydroxyphenyl)-Anthranilic Acid → D-glucuronate + H+ + Tolfenamic Acid 1B | cytosol | - | 1116047.3.2166_56.peg | -
TLF_A_M6_GLCAASE: N-(2-Carboxy-3-Chlorophenyl)-Anthranilic Acid beta-glucuronidase | H2O + N-(2-Carboxy-3-Chlorophenyl)-Anthranilic Acid → D-glucuronate + H+ + Tolfenamic Acid 4 | cytosol | - | 1116047.3.2166_56.peg | -
TLF_A_M9_GLCAASE: N-(2-Methyl-3-Chloro-4-Metoxyphenyl)-Anthranilic Acid beta-glucuronidase | H2O + N-(2-Methyl-3-Chloro-4-Metoxyphenyl)-Anthranilic Acid → D-glucuronate + H+ + Tolfenamic Acid 1X | cytosol | - | 1116047.3.2166_56.peg | -
TLMS_GLC_GLCAASE: Telmisartan Glucuronide beta-glucuronidase | H2O + Telmisartan Glucuronide → D-glucuronate + H+ + Telmisartan | cytosol | - | 1116047.3.2166_56.peg | -
TOLCP_AC_GLC_GLCAASE: Tolcapone N-Acetyl Amino Glucuronide beta-glucuronidase | H2O + Tolcapone N-Acetyl Amino Glucuronide → D-glucuronate + Tolcapone N-Acetyl Amino Metabolite | cytosol | - | 1116047.3.2166_56.peg | -
TOLCP_AM_GLC_GLCAASE: Tolcapone Amine Glucuronide beta-glucuronidase | H2O + Tolcapone Amine Glucuronide → D-glucuronate + Tolcapone Amine Derivative | cytosol | - | 1116047.3.2166_56.peg | -
TOLCP_GLC_GLCAASE: Tolcapone 3-Beta-D-Glucuronide beta-glucuronidase | H2O + Tolcapone 3-Beta-D-Glucuronide → D-glucuronate + Tolcapone | cytosol | - | 1116047.3.2166_56.peg | -
TPNO_1GLC_4G_GLCAASE: Tempol 1-O-Glucuronide And 4-O-Glucoside beta-glucuronidase | H2O + Tempol 1-O-Glucuronide And 4-O-Glucoside → D-glucuronate + H+ + Tempol 4-O-Glucoside | cytosol | - | 1116047.3.2166_56.peg | -
TPNO_4GLC_GLCAASE: Tempol 4-O-Glucuronide beta-glucuronidase | H2O + Tempol 4-O-Glucuronide → D-glucuronate + H+ + Tempol Hydroxylamine | cytosol | - | 1116047.3.2166_56.peg | -
TSACMGLUC_GLCAASE: thiomethyl-sulphoxide-acetaminophen-glucuronide beta-glucuronidase | H2O + thiomethyl-sulphoxide-acetaminophen-glucuronide → D-glucuronate + thiomethyl-sulphoxide-conjugate-acetaminophen | cytosol | - | 1116047.3.2166_56.peg | -
ELTR_M3_GLCAASE: Eltrombopag M3 (Glucuronide Conjugate) beta-glucuronidase | 2 S-Adenosyl-L-homocysteine + Eltrombopag M3 (Glucuronide Conjugate) + 4 H+ + 2 NADH → 2 S-Adenosyl-L-methionine + D-glucuronate + 2 NAD+ + Sb-611855 (Intermediate Of M3) | cytosol | - | 1116047.3.2166_56.peg | -
GLC3MEACP_GLCAASE: glucuronide-conjugate of 3-methoxy-acetaminophen beta-glucuronidase | S-Adenosyl-L-methionine + glucuronide-conjugate of 3-methoxy-acetaminophen + H2O → 3-methoxy-acetaminophen + S-Adenosyl-L-homocysteine + D-glucuronate + H+ | cytosol | - | 1116047.3.2166_56.peg | -

Genes: 1116047.3.2166_56.peg, 1116047.3.2813_36.peg, 1116047.3.2032_48.peg, 1116047.3.544.peg